Phylloquinone biosynthesis in an organism or community that the file does not name
Subsystem of Model Exported from COBRA Toolbox (emilpaulitz/PCM), a genome-scale metabolic model of an organism or community that the file does not name. It holds 11 reactions and 4 genes.

1. (1R,6R)-6-hydroxy-2-succinylcyclohexa-2,4-diene-1-carboxylate hydrolyase (2-succinylbenzoate-forming), EC 4.2.1.113
   (1R,6R)-6-Hydroxy-2-succinylcyclohexa-2,4-diene-1-carboxylate -> H2O, water + 2-Succinylbenzoate  (chloroplast)
   Genes: At1g68890/At1g68900
   Rhea 10196, 10197; KEGG R04031; MetaNetX MNXR148517
   Note: Imported from aragem model, gpr from Uniprot

2. R12254
   O2, oxygen + 2 1,4-Dihydroxy-2-naphthoate <-> 2 H2O, water + 2 2-Carboxy-1,4-naphthoquinone  (chloroplast)
   Genes: unknown gene
   KEGG R12254; MetaNetX MNXR163736
   Note: Modified to account for stoichiometry; Mechanism unknown

3. 1,4-dihydroxy-2-naphthoyl-CoA hydrolase, EC 3.1.2.28
   H2O, water + 1,4-Dihydroxy-2-naphthoyl-CoA <-> Coenzyme A + 4 H+, proton + 1,4-Dihydroxy-2-naphthoate  (chloroplast)
   Genes: unknown gene
   Rhea 26309, 26310; KEGG R07262; MetaNetX MNXR159798

4. 2-succinyl-5-enolpyruvyl-6-hydroxy-3-cyclohexene-1-carboxylate synthase, EC 2.2.1.9
   alpha-Ketoglutarate, 2-Oxoglutarate + 2 H+, proton + Isochorismate -> CO2, carbon dioxide + 2-Succinyl-5-enolpyruvyl-6-hydroxy-3-cyclohexene-1-carboxylate  (chloroplast)
   Genes: At1g68890/At1g68900
   Rhea 25593, 25594; KEGG R08165; MetaNetX MNXR146404
   Note: Imported from aragem model, gpr from Uniprot

5. 2-succinyl-6-hydroxy-2,4-cyclohexadiene-1-carboxylate synthase, EC 4.2.99.20
   2-Succinyl-5-enolpyruvyl-6-hydroxy-3-cyclohexene-1-carboxylate -> Pyruvate + H+, proton + (1R,6R)-6-Hydroxy-2-succinylcyclohexa-2,4-diene-1-carboxylate  (chloroplast)
   Genes: At1g68890/At1g68900
   Rhea 25597, 25598; KEGG R08166; MetaNetX MNXR150168
   Note: Imported from aragem model, gpr from Uniprot

6. O-succinylbenzoate:CoA ligase (AMP-forming), EC 6.2.1.26
   Adenosine 5-triphosphate + Coenzyme A + 3 H+, proton + 2-Succinylbenzoate -> Diphosphate, Pyrophosphate + Adenosine 5-monophosphate + 2-Succinylbenzoyl-CoA  (chloroplast)
   Genes: At1g30520
   Rhea 17009, 17010; KEGG R04030; MetaNetX MNXR146487
   Note: Imported from aragem model, gpr from Uniprot

7. 4-(2-carboxyphenyl)-4-oxobutanoyl-CoA dehydratase (cyclizing), EC 4.1.3.36
   2-Succinylbenzoyl-CoA -> H2O, water + 1,4-Dihydroxy-2-naphthoyl-CoA  (chloroplast)
   Genes: GRMZM2G060156_T01.CDS or GRMZM2G060156_T02.CDS
   Rhea 26562, 26563; KEGG R07263; MetaNetX MNXR110946
   Note: Evidence and GPR from Uniprot or BRENDA

8. dithiothreitol reductase; mechanism unknown; required forphylloquinone biosynthesis
   Nicotinamide adenine dinucleotide phosphate - reduced + H+, proton + Oxidized dithiothreitol -> Nicotinamide adenine dinucleotide phosphate + Dithiothreitol  (chloroplast)

9. phylloquinone:oxidized-dithiothreitol oxidoreductase, EC 1.17.4.4
   Vitamin K1 epoxide + Dithiothreitol -> H2O, water + Phylloquinone + Oxidized dithiothreitol  (chloroplast)
   Genes: unknown gene
   KEGG R03511; MetaNetX MNXR108218

10. peptidyl-glutamate 4-carboxylase (2-methyl-3-phytyl-1,4-naphthoquinone-epoxidizing), EC 4.1.1.90
   O2, oxygen + CO2, carbon dioxide + Phylloquinol + Gla protein precursor -> H2O, water + Vitamin K1 epoxide + Gla protein  (chloroplast)
   Genes: unknown gene
   KEGG R05144; MetaNetX MNXR109351

11. recycling of Gla protein precursor; mechanism unknown; required for phylloquinone biosynthesis
   Gla protein -> CO2, carbon dioxide + Gla protein precursor  (chloroplast)

Genes: At1g68890/At1g68900, At1g30520, GRMZM2G060156_T01.CDS, GRMZM2G060156_T02.CDS